One subsystem of 1694.0 (lanl/friendlyNets), a genome-scale metabolic model of Bifidobacterium pseudolongum: 14 reactions and 12 genes.
The model file names no subsystems; reactions are grouped by the subsystem or pathway that their identifiers have in BiGG, VMH, KEGG or MetaCyc, so a group may be only a fragment of its pathway.

reaction | equation | compartment | EC | gene rule | PMID
N2-Acetyl-L-ornithine:2-oxoglutarate aminotransferase | 2-Oxoglutarate + N-Acetylornithine ⇌ 2-Acetamido-5-oxopentanoate + L-Glutamate | cytosol | 2.6.1.11 | WP_253611028.1 | -
ATP:L-glutamate 5-phosphotransferase | L-Glutamate + ATP → L-Glutamyl 5-phosphate + ADP | cytosol | 2.7.2.11 | WP_253611202.1 | -
L-glutamate-5-semialdehyde:NADP+ 5-oxidoreductase (phosphorylating) | NADPH + H+ + L-Glutamyl 5-phosphate → L-Glutamate5-semialdehyde + NADP + Phosphate | cytosol | 1.2.1.41 | WP_026643271.1 | -
L-glutamate 5-semialdehyde dehydratase (spontaneous) | L-Glutamate5-semialdehyde → H2O + H+ + 1-Pyrroline-5-carboxylate | cytosol | - | - | -
L-Proline:NADP+ 5-oxidoreductase | NADP + L-Proline ⇌ 1-Pyrroline-5-carboxylate + NADPH + 2 H+ | cytosol | 1.5.1.2 | WP_022858641.1 | -
L-Proline:NAD+ 5-oxidoreductase | NAD + L-Proline ⇌ NADH + 2 H+ + 1-Pyrroline-5-carboxylate | cytosol | 1.5.1.2 | WP_022858641.1 | -
Acetyl-CoA:L-glutamate N-acetyltransferase | Acetyl-CoA + L-Glutamate → N-Acetyl-L-glutamate + CoA + H+ | cytosol | 2.3.1.1 | WP_253611029.1 or WP_129853454.1 or WP_129860842.1 or WP_253610861.1 | -
N2-Acetyl-L-ornithine:L-glutamate N-acetyltransferase | N-Acetylornithine + L-Glutamate ⇌ Ornithine + N-Acetyl-L-glutamate | cytosol | 2.3.1.35 | WP_253611029.1 | -
N2-Acetyl-L-ornithine amidohydrolase | H2O + N-Acetylornithine ⇌ Acetate + Ornithine | cytosol | 3.5.1.14, 3.5.1.16 | WP_129853541.1 | -
N-acetyl-L-citrulline amidohydrolase | N-Acetyl-L-citrulline + H2O ⇌ Acetate + Citrulline | cytosol | 3.5.1.16 | WP_129853541.1 | -
Carbamoyl-phosphate:L-ornithine carbamoyltransferase | Ornithine + Carbamoylphosphate → Phosphate + H+ + Citrulline | cytosol | 2.1.3.3 | WP_253611607.1 | -
L-ornithine carboxy-lyase (putrescine-forming) | Ornithine + H+ → CO2 + Putrescine | cytosol | 4.1.1.17 | - | -
ATP:N-acetyl-L-glutamate 5-phosphotransferase | ATP + N-Acetyl-L-glutamate ⇌ n-acetylglutamyl-phosphate + ADP | cytosol | 2.7.2.8 | WP_022857671.1 | -
N-acetyl-L-glutamate-5-semialdehyde:NADP+ 5-oxidoreductase (phosphrylating) | NADPH + H+ + n-acetylglutamyl-phosphate → NADP + Phosphate + 2-Acetamido-5-oxopentanoate | cytosol | 1.2.1.38 | WP_253611030.1 | -

Subsystem: Arginine and proline metabolism